One subsystem of Path2Models BMID000000141014, a genome-scale metabolic model of Enterobacter asburiae (strain LF7a): 15 reactions and 12 genes.
The model assigns no subsystems; reactions are grouped by the KEGG pathway of their KEGG reaction, so a group may be only a fragment of its pathway. Arrows are two-way because the pipeline did not curate directions.

reaction | equation | compartment | EC | gene rule | PMID
4-imidazolone-5-propanoate amidohydrolase | H(+) + H2O + 4-Imidazolone-5-propanoate ⇌ H(+) + N-formimidoyl-L-glutamate(1-) | intracellular | 3.5.2.7 | Entas_1241 | -
N-Formimino-L-glutamate formiminohydrolase | H2O + N-formimidoyl-L-glutamate(1-) ⇌ formamide + L-glutamate | intracellular | 3.5.3.8 | Entas_1242 | -
5-Amino-2-oxopentanoate:2-oxoglutarate aminotransferase | 3-(imidazol-4-yl)-2-oxopropyl phosphate(2-) + L-glutamate ⇌ L-histidinol phosphate(1-) + 2-oxoglutarate | intracellular | 2.6.1.9 | Entas_2788 | -
L-Histidinol-phosphate phosphohydrolase | L-histidinol(1+) + phosphate ⇌ L-histidinol phosphate(1-) + H2O | intracellular | 3.1.3.15 | Entas_2789 | -
R04558 | H(+) + D-erythro-1-(imidazol-4-yl)glycerol 3-phosphate(2-) + 5-amino-1-(5-phospho-D-ribosyl)imidazole-4-carboxamide(2-) + L-glutamate ⇌ 5-[(5-phospho-1-deoxy-D-ribulos-1-ylimino)methylamino]-1-(5-phospho-D-ribosyl)imidazole-4-carboxamide + L-glutamine zwitterion | intracellular | 2.4.2.-, 4.1.3.- | Entas_2792 or Entas_2790 | -
N-(5'-Phospho-D-ribosylformimino)-5-amino-1- (5''-phospho-D-ribosyl)-4-imidazolecarboxamide ketol-isomerase | 1-(5-phospho-D-ribosyl)-5-[(5-phospho-D-ribosylamino)methylideneamino]imidazole-4-carboxamide(4-) ⇌ 5-[(5-phospho-1-deoxy-D-ribulos-1-ylimino)methylamino]-1-(5-phospho-D-ribosyl)imidazole-4-carboxamide | intracellular | 5.3.1.16 | Entas_2791 | -
5-Formiminotetrahydrofolate:L-glutamate N-formiminotransferase | L-glutamate + 5-formimidoyltetrahydrofolate(2-) ⇌ N-formimidoyl-L-glutamate(1-) + (6S)-5,6,7,8-tetrahydrofolate | intracellular | 2.1.2.5, 4.3.1.4 | Entas_1242 | -
4,5-Dihydro-4-oxo-5-imidazolepropanoate hydro-lyase | H(+) + 4-Imidazolone-5-propanoate ⇌ H(+) + H2O + trans-urocanate | intracellular | 4.2.1.49 | Entas_1244 | -
L-histidine ammonia-lyase (urocanate-forming) | NH4(+) + trans-urocanate ⇌ L-histidine zwitterion | intracellular | 4.3.1.3 | Entas_1245 | -
L-histidinal:NAD+ oxidoreductase | H2O + L-histidinal + NAD(+) ⇌ 2 H(+) + NADH(2-) + L-histidine zwitterion | intracellular | 1.1.1.23 | Entas_2787 | -
L-Histidinol:NAD+ oxidoreductase | H(+) + NADH(2-) + L-histidinal ⇌ L-histidinol(1+) + NAD(+) | intracellular | 1.1.1.23 | Entas_2787 | -
1-(5-phospho-D-ribosyl)-ATP:diphosphate phospho-alpha-D-ribosyl-transferase | ATP + 5-phosphoribosyl diphosphate ⇌ diphosphate(3-) + 1-(5-phospho-D-ribosyl)-ATP | intracellular | 2.4.2.17 | Entas_2786 | -
Phosphoribosyl-ATP pyrophosphohydrolase | H(+) + diphosphate(3-) + 1-(5-phosphoribosyl)-5'-AMP ⇌ 1-(5-phospho-D-ribosyl)-ATP + H2O | intracellular | 3.6.1.31 | Entas_2793 | -
D-erythro-1-(Imidazol-4-yl)glycerol 3-phosphate hydro-lyase | 3-(imidazol-4-yl)-2-oxopropyl phosphate(2-) + H2O ⇌ D-erythro-1-(imidazol-4-yl)glycerol 3-phosphate(2-) | intracellular | 4.2.1.19 | Entas_2789 | -
1-(5-phospho-D-ribosyl)-AMP 1,6-hydrolase | 1-(5-phospho-D-ribosyl)-5-[(5-phospho-D-ribosylamino)methylideneamino]imidazole-4-carboxamide(4-) ⇌ 1-(5-phosphoribosyl)-5'-AMP + H2O | intracellular | 3.5.4.19 | Entas_2793 | -

Subsystem: Histidine metabolism